reducedModel-iJO-EX_glc(e)-anaerobic (zakandrewking/optSwap): Unassigned
Organism: Escherichia coli str. K-12 substr. MG1655
7 reactions and 12 genes.

1. ATP maintenance requirement (ATPM), EC 3.6.1.15, 3.6.1.3, 3.6.1.5
   ATP + H2O -> ADP + H+ + Phosphate  (cytosol)

2. Carbamate kinase (CBMKr), EC 2.7.2.2
   ATP + CO2 + Ammonium <-> ADP + Carbamoyl phosphate + 2 H+  (cytosol)
   Genes: ybcF [b0521] or yahI [b0323] or yqeA [b2874]

3. flavodoxin reductase (NADPH) (FLDR2)
   2 flavodoxin semi oxidized + NADPH -> 2 Flavodoxin reduced + H+ + NADP+  (cytosol)
   Genes: (fldA [b0684] and fpr [b3924]) or (fldB [b2895] and fpr [b3924])

4. glutaredoxin reductase (GRXR), EC 1.8.4.2
   glutaredoxin (oxidized) + 2 Reduced glutathione -> glutaredoxin (reduced) + Oxidized glutathione  (cytosol)
   Genes: grxB [b1064] or grxC [b3610] or grxD [b1654] or grxA [b0849]

5. HCO3 equilibration reaction (HCO3E), EC 4.2.1.1
   CO2 + H2O -> H+ + Bicarbonate  (cytosol)
   Genes: can [b0126] or cynT [b0339]

6. oxamate transcarbamoylase (OXAMTC), EC 2.1.3.5
   Oxalureate + Phosphate -> Carbamoyl phosphate + Oxamate  (cytosol)

7. uricase (URIC), EC 1.7.3.3
   2 H2O + O2 + Urate -> Allantoin + CO2 + Hydrogen peroxide  (cytosol)

Genes: ybcF, yahI, yqeA, fldA, fpr, fldB, grxB, grxC, grxD, grxA, can, cynT